De Novo Triacylglycerol Biosynthesis TG(19:0/a-25:0/12:0) (SMP0108993, PW110036)

Organism: Bos taurus
Category: Metabolic

Summary
A triglyceride (TG, triacylglycerol, TAG, or triacylglyceride) is an ester derived from glycerol and three fatty acids. Triglycerides are the main constituents of body fat in humans and other animals, as well as vegetable fat. They are also present in the blood to enable the bidirectional transference of adipose fat and blood glucose from the liver, and are a major component of human skin oils (Wikipedia). De novo biosynthesis of triglycerides is also known as the phosphatidic acid pathway, and it is mainly associated with the liver and adipose tissue. All membrane-localized enzymes are coloured dark green in the image. First, dihydroxyacetone phosphate (or glycerone phosphate) from glycolysis is used by the cytosolic enzyme glycerol-3-phosphate dehydrogenase [NAD(+)] to synthesize sn-glycerol 3-phosphate. Second, the mitochondrial outer membrane enzyme glycerol-3-phosphate acyltransferase esterifies an acyl-group to the sn-1 position of sn-glycerol 3-phosphate to form 1-acyl-sn-glycerol 3-phosphate (lysophosphatidic acid or LPA). The next three steps are localized to the endoplasmic reticulum membrane. The enzyme 1-acyl-sn-glycerol-3-phosphate acyltransferase converts LPA into phosphatidic acid (1,2-diacyl-sn-glycerol 3-phosphate) by esterifying an acyl-group to the sn-2 position of the glycerol backbone. Next, magnesium-dependent phosphatidate phosphatase catalyzes the conversion of phosphatidic acid into diacylglycerol. Last, the enzyme diacylglycerol O-acyltransferase synthesizes triacylglycerol from diacylglycerol and a fatty acyl-CoA.

Reactions and transport
1. NADH + Dihydroxyacetone phosphate + Hydrogen Ion => NAD + Glycerol 3-phosphate; enzyme: Glycerol-3-phosphate dehydrogenase [NAD(+)], cytoplasmic (GPD1)
2. Nonadecanoyl-CoA + Glycerol 3-phosphate => Coenzyme A + LPA(19:0/0:0); enzyme: Dihydroxyacetone phosphate acyltransferase (GNPAT)
3. Transport: LPA(19:0/0:0) [Mitochondrial Outer Membrane] => LPA(19:0/0:0) [Endoplasmic Reticulum Membrane]
4. Anteisopentacosanoyl-CoA + LPA(19:0/0:0) => Coenzyme A + PA(19:0/a-25:0); enzyme: 1-acyl-sn-glycerol-3-phosphate acyltransferase alpha (AGPAT1)
5. Water + PA(19:0/a-25:0) => DG(19:0/a-25:0/0:0) + Phosphate; enzyme: Lipin 1 (LPIN1)
6. DG(19:0/a-25:0/0:0) + Lauroyl-CoA => Coenzyme A + TG(19:0/a-25:0/12:0); enzyme: Diacylglycerol O-acyltransferase 1 (DGAT1)

Linked pathways
Glycolysis via Dihydroxyacetone phosphate

Proteins
Glycerol-3-phosphate dehydrogenase [NAD(+)], cytoplasmic (GPD1, Q5EA88); Dihydroxyacetone phosphate acyltransferase (GNPAT, A4IF87); Lipin 1 (LPIN1, E1BPE8); Diacylglycerol O-acyltransferase 1 (DGAT1, Q8MK44); 1-acyl-sn-glycerol-3-phosphate acyltransferase alpha (AGPAT1, Q95JH2)

Metabolites
Anteisopentacosanoyl-CoA; Coenzyme A; DG(19:0/a-25:0/0:0); Dihydroxyacetone phosphate; Glycerol 3-phosphate; Hydrogen Ion; LPA(19:0/0:0); Lauroyl-CoA; NAD; NADH; Nonadecanoyl-CoA; PA(19:0/a-25:0); Phosphate; TG(19:0/a-25:0/12:0); Water